Nucleotide salvage pathway in Lactobacillus jensenii JV V16
Subsystem of AGORA2 Lactobacillus jensenii JV V16, a genome-scale metabolic model of Lactobacillus jensenii JV V16, version 2.01. It holds 4 reactions and 6 genes.
Reactions are grouped by the subsystem they have in other AGORA2 strains.

1. Adenine Phosphoribosyltransferase (ADPT), EC 2.4.2.7, 2.4.2.8
   Adenine + 5-Phospho-alpha-D-ribose 1-diphosphate → AMP + Diphosphate  (cytoplasm)
   Genes: HMPREF0526_RS05820 or WP_006586849.1

2. Guanine Phosphoribosyltransferase (GUAPRT), EC 2.4.2.22, 2.4.2.7, 2.4.2.8
   Guanine + 5-Phospho-alpha-D-ribose 1-diphosphate → GMP + Diphosphate  (cytoplasm)
   Genes: HMPREF0526_RS07005

3. Hypoxanthine Phosphoribosyltransferase (Hypoxanthine) (HXPRT), EC 2.4.2.8
   Hypoxanthine + 5-Phospho-alpha-D-ribose 1-diphosphate → IMP + Diphosphate  (cytoplasm)
   Genes: HMPREF0526_RS07005

4. uracil phosphoribosyltransferase (UPPRT), EC 2.4.2.9
   5-Phospho-alpha-D-ribose 1-diphosphate + uracil → Diphosphate + UMP  (cytoplasm)
   Genes: unknown gene and (WP_006586519.1 or HMPREF0526_RS04130 or WP_006587432.1)

Genes: HMPREF0526_RS05820, WP_006586849.1, HMPREF0526_RS07005, WP_006586519.1, HMPREF0526_RS04130, WP_006587432.1